AGORA2 Salmonella enterica subsp enterica serovar Agona str 62 H 72: genome-scale metabolic model of Salmonella enterica subsp enterica serovar Agona str 62 H 72 (version 2.01)
AGORA2 reconstructs the metabolism of human-associated microbes: drafts from KBase/ModelSEED refined with the DEMETER pipeline (Heinken et al. 2023, PMID 36658342).

The model has 2348 reactions, 2124 metabolites and 1422 genes. Metabolites by compartment: cytosol 1708, extracellular space 208, periplasm 208.

Subsystems (reactions, genes):
- Transport, periplasmatic: 434, 0
- Exchange/demand reaction: 226, 110
- Glycerophospholipid metabolism: 206, 67
- Fatty acid synthesis: 131, 11
- Nucleotide interconversion: 84, 67
- Xenobiotics metabolism: 45, 41
- Arginine and proline metabolism: 44, 67
- Cell wall biosynthesis: 38, 40
- Glycolysis/gluconeogenesis: 37, 63
- Vitamin B12 metabolism: 36, 30
- Valine, leucine, and isoleucine metabolism: 35, 38
- Pyruvate metabolism: 33, 64
- Reactions with no subsystem: 32, 22
- Pentose phosphate pathway: 30, 53
- Lipopolysaccharide biosynthesis: 30, 32
- Methionine and cysteine metabolism: 29, 36
- Fructose and mannose metabolism: 29, 59
- Pentose and glucuronate interconversions: 28, 52
- Folate metabolism: 28, 29
- Ubiquinone and other terpenoid-quinone biosynthesis: 24, 18
- Starch and sucrose metabolism: 24, 27
- Citric acid cycle: 23, 39
- Pyrimidine synthesis: 23, 21
- Lysine metabolism: 22, 24
- NAD metabolism: 22, 31
- Fatty acid oxidation: 21, 19
- Flavonoid, isoflavonoid, and polyphenol metabolism: 21, 20
- Tyrosine metabolism: 20, 29
- Aminosugar metabolism: 20, 29
- Glycine, serine, alanine, and threonine metabolism: 20, 35
- Biotin metabolism: 19, 13
- Histidine metabolism: 19, 27
- Terpenoid backbone biosynthesis: 19, 18
- Phenylalanine metabolism: 19, 29
- Peptide metabolism: 18, 9
- Inositol phosphate metabolism: 17, 21
- Purine catabolism: 17, 23
- Miscellaneous: 17, 28
- Propanoate metabolism: 16, 35
- Pyrimidine catabolism: 16, 21
- Tryptophan metabolism: 16, 26
- Vitamin B6 metabolism: 15, 22
- Vitamin B2 metabolism: 15, 17
- Thiamine metabolism: 15, 23
- CoA synthesis: 13, 12
- Glyoxylate and dicarboxylate metabolism: 13, 37
- Glutathione metabolism: 13, 24
- Purine synthesis: 13, 13
- Glutamate metabolism: 12, 18
- Sulfur metabolism: 12, 20
- Alanine and aspartate metabolism: 12, 18
- Drug metabolism: 11, 2
- Sphingolipid metabolism: 10, 7
- Galactose metabolism: 10, 21
- Ascorbate and aldarate metabolism: 9, 16
- Butanoate metabolism: 9, 10
- Aminobenzoate degradation: 9, 11
- Heme synthesis: 9, 11
- Beta-alanine metabolism: 8, 18
- Urea cycle: 8, 20
- N-glycan degradation: 8, 9
- Others: 7, 10
- Plant polysaccharide degradation: 6, 4
- Nucleotide sugar metabolism: 6, 14
- Unassigned: 6, 14
- Methane metabolism: 5, 6
- Cholesterol metabolism: 5, 6
- O-glycan degradation: 5, 4
- Nucleotide salvage pathway: 4, 6
- Phenylpropanoid biosynthesis: 4, 2
- Steroid metabolism: 4, 6
- Squalene and cholesterol synthesis: 4, 7
- Geraniol degradation: 4, 9
- Nitrogen metabolism: 4, 4
- Vitamin A metabolism: 4, 8
- Zeatin biosynthesis: 3, 3
- Fluorobenzoate degradation: 3, 1
- Tetrahydrobiopterin metabolism: 3, 2
- Primary amine metabolism: 3, 3
- Bile acid metabolism: 3, 2
- Fatty acid biosynthesis: 3, 2
- Taurine and hypotaurine metabolism: 3, 7
- Selenoamino acid metabolism: 3, 4
- ROS detoxification: 3, 9
- Toluene degradation: 2, 3
- Atrazine degradation: 2, 2
- Benzoate degradation: 2, 3
- Oxidative phosphorylation: 2, 4
- Biosynthesis of siderophore group nonribosomal peptides: 2, 3
- Nicotine degradation: 2, 3
- tRNA Charging: 2, 3
- Xylene degradation: 2, 2
- Histone phosphorylation: 2, 5
- Limonene and pinene degradation: 2, 3
- Naphthalene degradation: 2, 2
- CoA catabolism: 2, 3
- Carbon fixation pathways in prokaryotes: 1, 4
- alpha-Linolenic acid metabolism: 1, 1
- Glycine, serine and threonine metabolism: 1, 1
- Phosphonate and phosphinate metabolism: 1, 1
- Transport, extracellular: 1, 0
- C5-branched dibasic acid metabolism: 1, 2
- Inorganic ion metabolism: 1, 1
- Arachidonic acid metabolism: 1, 2
- D-Arginine and D-ornithine metabolism: 1, 2
- Oxalate metabolism: 1, 2
- Cyanoamino acid metabolism: 1, 3
- Aminophosphonate metabolism: 1, 2
- Lipoate metabolism: 1, 2
- Phosphatidylinositol phosphate metabolism: 1, 1
- Carbon fixation in photosynthetic organisms: 1, 1
- Isoquinoline alkaloid biosynthesis: 1, 1
- Bile acid synthesis: 1, 5